A KEGG organism pathway
Organism: Bacillus cereus AH187 (Prokaryotes > Bacteria > Bacilli > Bacillus)
Projected from a reference pathway through KEGG orthologs, so not all of it need apply to this organism.
Only part of this genome's gene assignments is listed here.

Reaction sequence 1
(1) D-Fructose 6-phosphate => D-Glucosamine 6-phosphate. L-Glutamine + D-Fructose 6-phosphate <=> L-Glutamate + D-Glucosamine 6-phosphate (R00768, EC 2.6.1.16). Catalysed by glutamine---fructose-6-phosphate transaminase (isomerizing): glmS (BCAH187_A0203).
(2) D-Glucosamine 6-phosphate => alpha-D-Glucosamine 1-phosphate. alpha-D-Glucosamine 1-phosphate <=> D-Glucosamine 6-phosphate (R02060, EC 5.4.2.10). Catalysed by phosphoglucosamine mutase: glmM (BCAH187_A0201).
(3) alpha-D-Glucosamine 1-phosphate => N-Acetyl-alpha-D-glucosamine 1-phosphate. Acetyl-CoA + alpha-D-Glucosamine 1-phosphate <=> CoA + N-Acetyl-alpha-D-glucosamine 1-phosphate (R05332, EC 2.3.1.157). Catalysed by bifunctional UDP-N-acetylglucosamine pyrophosphorylase / glucosamine-1-phosphate N-acetyltransferase: gcaD (BCAH187_A0058).
(4) N-Acetyl-alpha-D-glucosamine 1-phosphate => UDP-N-acetyl-alpha-D-glucosamine. UTP + N-Acetyl-alpha-D-glucosamine 1-phosphate <=> Diphosphate + UDP-N-acetyl-alpha-D-glucosamine (R00416, EC 2.7.7.23). Catalysed by bifunctional UDP-N-acetylglucosamine pyrophosphorylase / glucosamine-1-phosphate N-acetyltransferase: gcaD.
(5) UDP-N-acetyl-alpha-D-glucosamine => UDP-N-acetyl-3-(1-carboxyvinyl)-D-glucosamine. Phosphoenolpyruvate + UDP-N-acetyl-alpha-D-glucosamine <=> UDP-N-acetyl-3-(1-carboxyvinyl)-D-glucosamine + Orthophosphate (R00660, EC 2.5.1.7). Catalysed by UDP-N-acetylglucosamine 1-carboxyvinyltransferase: murA1 (BCAH187_A5463), murA2 (BCAH187_A5512).
(6) UDP-N-acetyl-3-(1-carboxyvinyl)-D-glucosamine => UDP-N-acetylmuramate. UDP-N-acetylmuramate + NAD+ <=> UDP-N-acetyl-3-(1-carboxyvinyl)-D-glucosamine + NADH + H+ (R03191, EC 1.3.1.98). Catalysed by UDP-N-acetylmuramate dehydrogenase: murB1 (BCAH187_A3962), murB2 (BCAH187_A5229). Alternatively: UDP-N-acetylmuramate + NADP+ <=> UDP-N-acetyl-3-(1-carboxyvinyl)-D-glucosamine + NADPH + H+ (R03192, EC 1.3.1.98). Catalysed by UDP-N-acetylmuramate dehydrogenase: murB1, murB2.

Reaction sequence 2
(1) D-Glucose 1-phosphate => dTDP-glucose. dTTP + D-Glucose 1-phosphate <=> Diphosphate + dTDP-glucose (R02328, EC 2.7.7.24). Catalysed by glucose-1-phosphate thymidylyltransferase: BCAH187_A1373.
(2) dTDP-glucose => dTDP-4-oxo-6-deoxy-D-glucose. dTDP-glucose <=> dTDP-4-oxo-6-deoxy-D-glucose + H2O (R06513, EC 4.2.1.46). Catalysed by dTDP-glucose 4,6-dehydratase: rfbB (BCAH187_A1375).
(3) dTDP-4-oxo-6-deoxy-D-glucose <=> dTDP-4-dehydro-beta-L-rhamnose (R06514, EC 5.1.3.13). Catalysed by dTDP-4-dehydrorhamnose 3,5-epimerase: rfbC (BCAH187_A1374).
(4) dTDP-4-dehydro-beta-L-rhamnose => dTDP-L-rhamnose. dTDP-L-rhamnose + NADP+ <=> dTDP-4-dehydro-beta-L-rhamnose + NADPH + H+ (R02777, EC 1.1.1.133). Catalysed by dTDP-4-dehydrorhamnose reductase: rfbD (BCAH187_A1376).

Reaction sequence 3
(1) UDP-N-acetyl-alpha-D-glucosamine => UDP-2-acetamido-2,6-dideoxy-beta-L-arabino-hexos-4-ulose. UDP-N-acetyl-alpha-D-glucosamine <=> UDP-2-acetamido-2,6-dideoxy-beta-L-arabino-hexos-4-ulose + H2O (R09697, EC 4.2.1.115). Catalysed by UDP-N-acetylglucosamine 4,6-dehydratase: BCAH187_A5444.
(2) UDP-2-acetamido-2,6-dideoxy-beta-L-arabino-hexos-4-ulose <=> UDP-2-acetamido-2,6-dideoxy-beta-L-lyxo-4-hexulose (R12553, EC 1.1.1.367). Catalysed by UDP-2-acetamido-2,6-beta-L-arabino-hexul-4-ose reductase: BCAH187_A5443.
(3) UDP-2-acetamido-2,6-dideoxy-beta-L-lyxo-4-hexulose => UDP-2-acetamido-2,6-dideoxy-beta-L-talose. UDP-2-acetamido-2,6-dideoxy-beta-L-lyxo-4-hexulose + NADPH + H+ <=> UDP-2-acetamido-2,6-dideoxy-beta-L-talose + NADP+ (R12552, EC 1.1.1.367). Catalysed by UDP-2-acetamido-2,6-beta-L-arabino-hexul-4-ose reductase: BCAH187_A5443.
(4) UDP-2-acetamido-2,6-dideoxy-beta-L-talose <=> UDP-N-acetyl-beta-L-fucosamine (R10676, EC 5.1.3.28). Catalysed by UDP-N-acetyl-L-fucosamine synthase: BCAH187_A5442.

Reaction sequence 4
(1) alpha-D-Glucose => alpha-D-Glucose 6-phosphate. ATP + alpha-D-Glucose <=> ADP + alpha-D-Glucose 6-phosphate (R01786, EC 2.7.1.2). Catalysed by glucokinase: BCAH187_A2107, glcK (BCAH187_A4396).
(2) alpha-D-Glucose 6-phosphate => D-Glucose 1-phosphate. D-Glucose 1-phosphate <=> alpha-D-Glucose 6-phosphate (R00959, EC 5.4.2.2). Catalysed by phosphoglucomutase: BCAH187_A5064.
(3) D-Glucose 1-phosphate => UDP-glucose. UTP + D-Glucose 1-phosphate <=> Diphosphate + UDP-glucose (R00289, EC 2.7.7.9). Catalysed by UTP--glucose-1-phosphate uridylyltransferase: gtaB (BCAH187_A5063), galU (BCAH187_A5449).

Reaction sequence 5 (genes listed for only part of it)
(1) D-Glucose 1-phosphate => CDP-glucose. CTP + D-Glucose 1-phosphate <=> Diphosphate + CDP-glucose (R00956, EC 2.7.7.33). Catalysed by glucose-1-phosphate cytidylyltransferase: rfbF (BCAH187_A3399).
(2) CDP-glucose => CDP-4-dehydro-6-deoxy-D-glucose. CDP-glucose <=> CDP-4-dehydro-6-deoxy-D-glucose + H2O (R02426, EC 4.2.1.45). Catalysed by CDP-glucose 4,6-dehydratase: rfbG (BCAH187_A3400).
(3) CDP-4-dehydro-6-deoxy-D-glucose => CDP-4-dehydro-3,6-dideoxy-D-glucose. Reaction R03391 or R03392.
(4) CDP-4-dehydro-3,6-dideoxy-D-glucose => CDP-abequose. Reaction R08711.

Reaction sequence 6 (genes listed for only part of it)
(1) UDP-glucose => UDP-glucuronate. UDP-glucose + H2O + 2 NAD+ <=> UDP-glucuronate + 2 NADH + 2 H+ (R00286, EC 1.1.1.22). Catalysed by UDPglucose 6-dehydrogenase: ugd (BCAH187_A5366).
(2) UDP-glucuronate => UDP-D-xylose. UDP-glucuronate <=> UDP-D-xylose + CO2 (R01384, EC 4.1.1.35). Catalysed by UDP-glucuronate decarboxylase: BCAH187_A3402.
(3) UDP-D-xylose <=> UDP-L-arabinose. Reaction R01473.

Reaction sequence 7 (genes listed for only part of it)
(1) D-Mannose => D-Mannose 6-phosphate. Reaction R01326.
(2) D-Mannose 6-phosphate <=> D-Mannose 1-phosphate (R01818, EC 5.4.2.8). Catalysed by mannose-1-phosphate guanylyltransferase / phosphomannomutase: BCAH187_A4400.
(3) D-Mannose 1-phosphate => GDP-mannose. GTP + D-Mannose 1-phosphate <=> Diphosphate + GDP-mannose (R00885, EC 2.7.7.13). Catalysed by mannose-1-phosphate guanylyltransferase / phosphomannomutase: BCAH187_A4400.

Further reactions
  UDP-N-acetyl-alpha-D-glucosamine => UDP-2-acetamido-4-dehydro-2,6-dideoxyglucose. UDP-N-acetyl-alpha-D-glucosamine <=> UDP-2-acetamido-4-dehydro-2,6-dideoxyglucose + H2O (R10266, EC 4.2.1.135). Catalysed by UDP-N-acetylglucosamine 4,6-dehydratase: BCAH187_A5448.
  UDP-N-acetyl-alpha-D-glucosamine => UDP-N-acetyl-2-amino-2-deoxy-D-glucuronate. UDP-N-acetyl-alpha-D-glucosamine + 2 NAD+ + H2O <=> UDP-N-acetyl-2-amino-2-deoxy-D-glucuronate + 2 NADH + 2 H+ (R00421, EC 1.1.1.136). Catalysed by UDP-N-acetyl-D-glucosamine dehydrogenase: BCAH187_A0562.
  1,6-Anhydro-N-acetyl-beta-muramate => N-Acetylmuramic acid 6-phosphate. ATP + 1,6-Anhydro-N-acetyl-beta-muramate + H2O <=> ADP + N-Acetylmuramic acid 6-phosphate (R12755, EC 2.7.1.170). Catalysed by anhydro-N-acetylmuramic acid kinase: BCAH187_A2561.
  alpha-D-Galactose 1-phosphate => UDP-alpha-D-galactose. UDP-glucose + alpha-D-Galactose 1-phosphate <=> D-Glucose 1-phosphate + UDP-alpha-D-galactose (R00955, EC 2.7.7.12). Catalysed by UDPglucose--hexose-1-phosphate uridylyltransferase: galT (BCAH187_A2114).
  UDP-N-acetyl-alpha-D-glucosamine <=> UDP-N-acetyl-D-mannosamine (R00420, EC 5.1.3.14). Catalysed by UDP-N-acetylglucosamine 2-epimerase (non-hydrolysing): BCAH187_A5365.
  UDP-glucose <=> UDP-alpha-D-galactose (R00291, EC 5.1.3.2). Catalysed by UDP-glucose 4-epimerase: BCAH187_A0338, BCAH187_A0563, galE1 (BCAH187_A5434), galE3 (BCAH187_A5437), galE2 (BCAH187_A5636).
  D-Glucose 1-phosphate => ADP-glucose. ATP + D-Glucose 1-phosphate <=> Diphosphate + ADP-glucose (R00948, EC 2.7.7.27). Catalysed by glucose-1-phosphate adenylyltransferase: glgD (BCAH187_A5007), glgC (BCAH187_A5008).
  alpha-D-Glucose 6-phosphate <=> D-Fructose 6-phosphate (R13199, EC 5.3.1.9). Catalysed by glucose-6-phosphate isomerase: pgi (BCAH187_A5042).
  D-Fructose => D-Fructose 6-phosphate. ATP + D-Fructose <=> ADP + D-Fructose 6-phosphate (R00760, EC 2.7.1.4). Catalysed by fructokinase: scrK (BCAH187_A0915).

The pathway described above: Biosynthesis of nucleotide sugars - Bacillus cereus AH187
KEGG pathway bcr01250
Class: Pathway map

Modules complete in this genome
  UDP-Glc biosynthesis, Glc => UDP-Glc (M00549)
  dTDP-L-Rha biosynthesis, Glc-1P => dTDP-L-Rha (M00793)
  UDP-L-FucNAc biosynthesis, UDP-GlcNAc => UDP-L-FucNAc (M00923)
  UDP-GlcNAc biosynthesis, prokaryotes, Fru-6P => UDP-GlcNAc (M00909)
  UDP-MurNAc biosynthesis, Fru-6P => UDP-MurNAc (M00995)
  UDP-XylNAc biosynthesis, UDP-GlcNAc => UDP-XylNAc (M01005)
